Glycolysis / Gluconeogenesis in an organism or community that the file does not name
Subsystem of CS_La_W_Cu_mxalafor_bd (mkulyashov/20ZR_CS_GSM_model_mSystems), a genome-scale metabolic model of an organism or community that the file does not name. It holds 12 reactions and 15 genes.
The model file names no subsystems; reactions are grouped by the subsystem or pathway that their identifiers have in BiGG, VMH, KEGG or MetaCyc, so a group may be only a fragment of its pathway.

1. pyrophosphate-fructose 6-phosphate 1-phosphotransferase, EC 2.7.1.90
   diphosphate + D-fructose 6-phosphate -> H+ + phosphate + fructose-1,6-bisphosphate  (cytosol)
   Genes: MEALZ_3302

2. fructose-bisphosphate aldolase, EC 4.1.2.13
   fructose-1,6-bisphosphate -> D-glyceraldehyde 3-phosphate + dihydroxyacetone phosphate  (cytosol)
   Genes: MEALZ_3947 or MEALZ_3793

3. triosephosphate isomerase, EC 5.3.1.1
   dihydroxyacetone phosphate -> D-glyceraldehyde 3-phosphate  (cytosol)
   Genes: MEALZ_1811

4. glyceraldehyde-3-phosphate dehydrogenase, EC 1.2.1.12, 1.2.1.59
   phosphate + NAD+ + D-glyceraldehyde 3-phosphate -> H+ + NADH + 1,3-bisphospho-D-glycerate  (cytosol)
   Genes: MEALZ_3079 or MEALZ_0446

5. phosphoglycerate kinase, EC 2.7.2.3
   ADP + 1,3-bisphospho-D-glycerate -> ATP + 3-phospho-D-glycerate  (cytosol)
   Genes: MEALZ_3549

6. phosphoglycerate mutase, EC 5.4.2.1, 5.4.2.11, 5.4.2.12
   3-phospho-D-glycerate -> 2-phospho-D-glycerate  (cytosol)
   Genes: MEALZ_1633

7. enolase, EC 4.2.1.11
   2-phospho-D-glycerate -> H2O + phosphoenolpyruvate  (cytosol)
   Genes: MEALZ_1462

8. pyruvate kinase, EC 2.7.1.40
   2 H+ + ADP + phosphoenolpyruvate -> ATP + pyruvate-A  (cytosol)
   Genes: MEALZ_1860 or MEALZ_3080

9. glucose-6-phosphate isomerase, EC 5.3.1.9
   D-fructose 6-phosphate -> D-glucose 6-phosphate  (cytosol)
   Genes: MEALZ_0104

10. glucose-6-phosphate 1-epimerase, EC 5.1.3.15, 5.3.1.9
   D-glucose 6-phosphate -> alpha-D-glucose 6-phosphate  (cytosol)

11. pyruvate dehydrogenase, EC 1.2.1, 1.2.1.51, 1.2.4.1
   NAD+ + CoA + pyruvate -> NADH + acetyl-CoA + CO2  (cytosol)
   Genes: MEALZ_1358 and MEALZ_1359

12. glucose-1-phosphate adenylyltransferase, EC 2.7.7.27
   H+ + ATP + alpha-D-glucose 1-phosphate -> diphosphate + ADP-alpha-D-glucose  (cytosol)
   Genes: MEALZ_3506